Organism: Bos taurus
Category: Metabolite Pathway / Metabolic
Propagated by homology from SMP0021638

Summary
A triglyceride (TG, triacylglycerol, TAG, or triacylglyceride) is an ester derived from glycerol and three fatty acids. Triglycerides are the main constituents of body fat in humans and other animals, as well as vegetable fat. They are also present in the blood to enable the bidirectional transference of adipose fat and blood glucose from the liver, and are a major component of human skin oils. (Wikipedia) De novo biosynthesis of triglycerides is also known as the phosphatidic acid pathway, and it is mainly associated with the liver and adipose tissue. All membrane-localized enzymes are coloured dark green in the image. First, dihydroxyacetone phosphate (or glycerone phosphate) from glycolysis is used by the cytosolic enzyme glycerol-3-phosphate dehydrogenase [NAD(+)] to synthesize sn-glycerol 3-phosphate. Second, the mitochondrial outer membrane enzyme glycerol-3-phosphate acyltransferase esterifies an acyl-group to the sn-1 position of sn-glycerol 3-phosphate to form 1-acyl-sn-glycerol 3-phosphate (lysophosphatidic acid or LPA). The next three steps are localized to the endoplasmic reticulum membrane. The enzyme 1-acyl-sn-glycerol-3-phosphate acyltransferase converts LPA into phosphatidic acid (1,2-diacyl-sn-glycerol 3-phosphate) by esterifying an acyl-group to the sn-2 position of the glycerol backbone. Next, magnesium-dependent phosphatidate phosphatase catalyzes the conversion of phosphatidic acid into diacylglycerol. Last, the enzyme diacylglycerol O-acyltransferase synthesizes triacylglycerol from diacylglycerol and a fatty acyl-CoA.

Proteins
Glycerol-3-phosphate dehydrogenase [NAD(+)], cytoplasmic (GPD1, Q5EA88)

Metabolites
Adrenoyl-CoA; Clupanodonoyl-CoA; Coenzyme A; DG(16:1(9Z)/22:5(7Z,10Z,13Z,16Z,19Z)/0:0); Dihydroxyacetone phosphate; Glycerol 3-phosphate; Hydrogen Ion; LysoPA(16:1(9Z)/0:0); NAD; NADH; PA(16:1(9Z)/22:5(7Z,10Z,13Z,16Z,19Z)); Palmitoleyl-CoA; Phosphate; TG(16:1(9Z)/22:5(7Z,10Z,13Z,16Z,19Z)/22:4(7Z,10Z,13Z,16Z)); Water

Reactions among these elements
1. Dihydroxyacetone phosphate + NADH => Glycerol 3-phosphate + NAD; catalysed by Glycerol-3-phosphate dehydrogenase [NAD(+)], cytoplasmic (GPD1)
2. Palmitoleyl-CoA + Glycerol 3-phosphate => Coenzyme A + LysoPA(16:1(9Z)/0:0); catalysed by Glycerol-3-phosphate acyltransferase (GNPAT), glycerol-3-phosphate acyltransferase
3. LysoPA(16:1(9Z)/0:0) + Clupanodonoyl-CoA => Coenzyme A + PA(16:1(9Z)/22:5(7Z,10Z,13Z,16Z,19Z)); catalysed by 1-Acyl-sn-glycerol-3-phosphate acyltransferase (AGPAT1)
4. PA(16:1(9Z)/22:5(7Z,10Z,13Z,16Z,19Z)) + Water => DG(16:1(9Z)/22:5(7Z,10Z,13Z,16Z,19Z)/0:0) + Phosphate; catalysed by Phosphatidate phosphatase
5. DG(16:1(9Z)/22:5(7Z,10Z,13Z,16Z,19Z)/0:0) + Adrenoyl-CoA => TG(16:1(9Z)/22:5(7Z,10Z,13Z,16Z,19Z)/22:4(7Z,10Z,13Z,16Z)) + Coenzyme A; catalysed by Diacylglycerol O-acyltransferase

References
PMID 16305752, PMID 16276094, PMID 11860120, PMID 19393038, PMID 11827942, PMID 12077321

Pathway: De Novo Triacylglycerol Biosynthesis TG(16:1(9Z)/22:5(7Z,10Z,13Z,16Z,19Z)/22:4(7Z,10Z,13Z,16Z)) (SMP0154674, PW156343)